Organism: Saccharomyces cerevisiae
Category: Metabolite Pathway / Metabolic

Description
The biosynthesis of cardiolipin (CL) begins in the endoplasmic reticulum. Glycerone phosphate interacts with an NADPH resulting in the release of NADP and glycerol 3-phosphate. Glycerol 3-phosphate reacts with glycerol-3-phosphate O-acyltransferase resulting in the release of 1-acyl-sn-glycerol 3-phosphate (lysophosphatidic acid or LysoPA). The resulting compound reacts with an acyl-CoA via lysophosphatidate acyltransferase, resulting in the release of a phosphatidic acid (PA or 1,2-diacyl-sn-glycerol 3-phosphate). Phosphatidic acid is transported to the mitochondrial outer membrane. Once in, it gets transported into the mitochondrial inner membrane. The phosphatidic acid reacts with cytidine triphosphate through a phosphatidate cytidyltransferase resulting in the release of a CDP-diacylglycerol (CDP-DG). The resulting compound reacts with a glycerol 3-phosphate through a CDP-diacylglycerol-glycerol-3-phosphate 3-phosphatidyltransferase resulting in the release of cytidine monophosphate and phosphatidylglycerophosphate (PGP). PGP reacts with phosphatidylglycerophosphatase GEP4 resulting in the release of phosphatidylglycerol (PG). PG reacts with a CDP-DG through a cardiolipin synthase resulting in the release of CL and cytidine monophosphate. Cardiolipin remodelling begins with the removal of an acyl chain to form 1-monolysocardiolipin (1-MLCL) via the lipase Cld1p. This is followed by the enzyme Taz1p transferring an acyl chain from a phospholipid (e.g. phosphatidylcholine) to reform cardiolipin.

Proteins
Glycerol-3-phosphate O-acyltransferase 2 (GPT2, P36148); Glycerol-3-phosphate O-acyltransferase 1 (SCT1, P32784); acyl-CoA:lyso-phospholipid acyltransferase (ALE1, Q08548); Probable 1-acyl-sn-glycerol-3-phosphate acyltransferase (SLC1, P33333); Lipase 4 (TGL4, P36165); Lysophosphatidic acid:oleoyl-CoA acyltransferase 1 (LOA1, Q06508); Lipase 5 (TGL5, Q12043); CDP-diacylglycerol--glycerol-3-phosphate 3-phosphatidyltransferase (PGS1, P25578); Phosphatidate cytidylyltransferase, mitochondrial (TAM41, P53230); Phosphatidylglycerophosphatase GEP4, mitochondrial (GEP4, P38812); Protein UPS1, mitochondrial (UPS1, Q05776); Mitochondrial distribution and morphology protein 34 (MDM34, P53083); Phosphatidate cytidylyltransferase (CDS1, P38221); Mitochondrial distribution and morphology protein 35 (MDM35, O60200); Maintenance of mitochondrial morphology protein 1 (MMM1, P41800); Mitochondrial distribution and morphology protein 10 (MDM10, P18409); Mitochondrial distribution and morphology protein 12 (MDM12, Q92328); Cardiolipin synthase (CMP-forming) (CRD1, Q07560); lipase Cldp1 (CENPK1137D_3078, N1P9W4); transacylase Taz1p (CENPK1137D_1833, N1NWI7)

Metabolites
(2E)-Hexadecenoyl-CoA; 1-MLCL(0:0/16:0/16:0/16:0); 1-palmitoylglycerol 3-phosphate; 2-MLCL(16:0/16:0/16:0/0:0); CDP-DG(10:0/12:0); CDP-DG(16:0/16:0); CL(10:0/12:0/16:1(11Z)/22:1(11Z)); Coenzyme A; Cytidine monophosphate; Cytidine triphosphate; Glycerol 3-phosphate; Glycerone phosphate; Hydrogen Ion; NADP; NADPH; PA(10:0/12:0); PG(16:0/16:0); PGP(16:0/16:0); Palmityl-CoA; Phosphate; Pyrophosphate; Water

Reactions and transport
1. Hydrogen Ion + Glycerone phosphate + NADPH => NADP + Glycerol 3-phosphate
2. (2E)-Hexadecenoyl-CoA + Glycerol 3-phosphate => Coenzyme A + 1-palmitoylglycerol 3-phosphate; enzyme: Glycerol-3-phosphate O-acyltransferase (GPT2, SCT1)
3. Palmityl-CoA + 1-palmitoylglycerol 3-phosphate => Coenzyme A + PA(10:0/12:0); enzyme: oleoyl-CoA: lysophosphatidate acyltransferase (LOA1, ALE1, TGL4, SLC1, TGL5)
4. Transport: PA(10:0/12:0) [Endoplasmic Reticulum] => PA(10:0/12:0) [Mitochondrial Outer Membrane]; transporter: ERMES COMPLEX (MMM1, MDM12, MDM10, MDM34)
5. Transport: PA(10:0/12:0) [Mitochondrial Outer Membrane] => PA(10:0/12:0) [Inner Membrane]; transporter: Ups1/Mdm35p heterodimer (UPS1, MDM35)
6. PA(10:0/12:0) + Cytidine triphosphate + Hydrogen Ion => CDP-DG(10:0/12:0) + Pyrophosphate; enzyme: Phosphatidate cytidylyltransferase (CDS1, TAM41); EC 2.7.7.41
7. CDP-DG(10:0/12:0) + Glycerol 3-phosphate => Cytidine monophosphate + PGP(16:0/16:0) + Hydrogen Ion; enzyme: CDP-diacylglycerol--glycerol-3-phosphate 3-phosphatidyltransferase (PGS1); EC 2.7.8.5
8. Water + PGP(16:0/16:0) => PG(16:0/16:0) + Phosphate; enzyme: Phosphatidylglycerophosphatase GEP4, mitochondrial (GEP4); EC 3.1.3.27
9. PG(16:0/16:0) + CDP-DG(16:0/16:0) => Cytidine monophosphate + Hydrogen Ion + CL(10:0/12:0/16:1(11Z)/22:1(11Z)); enzyme: Cardiolipin synthase (CMP-forming) (CRD1); EC 2.7.8.41
10. CL(10:0/12:0/16:1(11Z)/22:1(11Z)) => CL(10:0/12:0/16:1(11Z)/22:1(11Z)) (the change is not specified)
11. CL(10:0/12:0/16:1(11Z)/22:1(11Z)) => 1-MLCL(0:0/16:0/16:0/16:0); enzyme: lipase Cldp1 (CENPK1137D_3078)
12. 1-MLCL(0:0/16:0/16:0/16:0) => 2-MLCL(16:0/16:0/16:0/0:0)
13. 2-MLCL(16:0/16:0/16:0/0:0) => 2-MLCL(16:0/16:0/16:0/0:0) (the change is not specified)
14. 2-MLCL(16:0/16:0/16:0/0:0) => CL(10:0/12:0/16:1(11Z)/22:1(11Z)); enzyme: transacylase Taz1p (CENPK1137D_1833)

References
PMID 8196651, PMID 7961476, PMID 15210723, PMID 7476212, PMID 8789261, PMID 9169874, PMID 11544256, PMID 8196765, PMID 24374639, PMID 7608137, PMID 1332308, PMID 8972579, PMID 8203164

Pathway: Cardiolipin Biosynthesis CL(10:0/12:0/16:1(11Z)/22:1(11Z)) (SMP0003024, PW003822)